HS (PaulineGHG/aucomana): TCA cycle V (2-oxoglutarate synthase)
Organism: an organism or community that the file does not name
8 reactions and 25 genes.

reaction | equation | compartment | EC | gene rule | PMID
FUMHYDR-RXN: fumarate hydratase | (S)-malate <-> H2O + fumarate | cytosol | - | (EcHS_A4363) or (EcHS_A1686) or (EcHS_A1687) | -
RXN-14971: fumarate reductase, iron-sulfur protein | an electron-transfer quinone + succinate <-> an electron-transfer quinol + fumarate | cytosol | - | (EcHS_A4397) or (EcHS_A4398) or (EcHS_A0772) or (EcHS_A0771) or (EcHS_A0116) or (EcHS_A0769) or (EcHS_A4395) or (EcHS_A0770) or (EcHS_A4396) | -
MALATE-DEH-RXN: malate dehydrogenase (oxaloacetate-decarboxylating) | (S)-malate + NAD+ <-> oxaloacetate + NADH + H+ | cytosol | - | (EcHS_A3425) or (EcHS_A1564) or (EcHS_A2349) or (EcHS_A0856) or (EcHS_A3779) | -
CITSYN-RXN: citrate (Si)-synthase | acetyl-CoA + H2O + oxaloacetate -> citrate + coenzyme A + H+ | cytosol | - | (EcHS_A0398) or (EcHS_A0768) | -
ACONITATEDEHYDR-RXN: aconitate hydratase 1 | citrate <-> cis-aconitate + H2O | cytosol | - | (EcHS_A0825) or (EcHS_A0122) or (EcHS_A1387) | -
ACONITATEHYDR-RXN: cis-aconitate hydratase | cis-aconitate + H2O <-> D-threo-isocitrate | cytosol | - | (EcHS_A0825) or (EcHS_A0122) or (EcHS_A1387) | -
ISOCITDEH-RXN: isocitrate dehydrogenase, NADP-dependent | NADP+ + D-threo-isocitrate <-> CO2 + 2-oxoglutarate + NADPH | cytosol | - | EcHS_A1256 | -
SUCCCOASYN-RXN: succinate-CoA ligase | succinate + coenzyme A + ATP <-> succinyl-CoA + ADP + phosphate | cytosol | - | (EcHS_A0776) or (EcHS_A0775) | -